Peptide metabolism in Veillonella dispar ATCC 17748
Subsystem of Veillonella dispar ATCC 17748 (cgj-tang/MAMBO_MCMC_run), a genome-scale metabolic model of Veillonella dispar ATCC 17748. It holds 15 reactions and 3 genes.
The model file names no subsystems; reactions are grouped by the subsystem or pathway that their identifiers have in BiGG, VMH, KEGG or MetaCyc, so a group may be only a fragment of its pathway.

- L-alanyl-L-aspartate + Water ⇌ L-alanine + L-aspartate(1-) in the cytosol. Hydrolysis of L-alanyl-L-aspartate (EC 3.4.11.23), encoded by g.2193.peg.1742 [g67] or g.2193.peg.457 [g68] or g.2193.peg.668 [g69].
- L-alanyl-L-glutamine + Water ⇌ L-alanine + L-glutamine in the cytosol. Hydrolysis of L-alanyl-L-glutamine (EC 3.4.11.23), encoded by g.2193.peg.1742 [g67] or g.2193.peg.457 [g68] or g.2193.peg.668 [g69].
- L-alanyl-L-glutamate + Water ⇌ L-alanine + L-glutamate(1-) in the cytosol. Hydrolysis of L-alanyl-L-glutamate (EC 3.4.11.23), encoded by g.2193.peg.1742 [g67] or g.2193.peg.457 [g68] or g.2193.peg.668 [g69].
- L-alanylglycine + Water ⇌ L-alanine + Glycine in the cytosol. Hydrolysis of L-alanylglycine (EC 3.4.11.23), encoded by g.2193.peg.1742 [g67] or g.2193.peg.457 [g68] or g.2193.peg.668 [g69].
- L-alanyl-L-histidine + Water ⇌ L-alanine + L-histidine in the cytosol. Hydrolysis of L-alanyl-L-histidine (EC 3.4.11.23), encoded by g.2193.peg.1742 [g67] or g.2193.peg.457 [g68] or g.2193.peg.668 [g69].
- L-alanyl-L-leucine + Water ⇌ L-alanine + L-leucine in the cytosol. Hydrolysis of L-alanyl-L-leucine (EC 3.4.11.23), encoded by g.2193.peg.1742 [g67] or g.2193.peg.457 [g68] or g.2193.peg.668 [g69].
- L-alanyl-L-threonine + Water ⇌ L-alanine + L-threonine in the cytosol. Hydrolysis of L-alanyl-L-threonine (EC 3.4.11.23), encoded by g.2193.peg.1742 [g67] or g.2193.peg.457 [g68] or g.2193.peg.668 [g69].
- Water + L-methionyl-L-alanine ⇌ L-alanine + L-methionine in the cytosol. Hydrolysis of L-methionyl-L-alanine (EC 3.4.11.23), encoded by g.2193.peg.1742 [g67] or g.2193.peg.457 [g68] or g.2193.peg.668 [g69].
- Glycyl-L-methionine + Water ⇌ Glycine + L-methionine in the cytosol. Hydrolysis of Glycyl-L-methionine (EC 3.4.11.23), encoded by g.2193.peg.1742 [g67] or g.2193.peg.457 [g68] or g.2193.peg.668 [g69].
- Glycyl-L-asparagine + Water ⇌ L-asparagine + Glycine in the cytosol. Hydrolysis of Glycyl-L-asparagine (EC 3.4.11.23), encoded by g.2193.peg.1742 [g67] or g.2193.peg.457 [g68] or g.2193.peg.668 [g69].
- Glycyl-L-aspartate + Water ⇌ L-aspartate(1-) + Glycine in the cytosol. Hydrolysis of Glycyl-L-aspartate (EC 3.4.11.23), encoded by g.2193.peg.1742 [g67] or g.2193.peg.457 [g68] or g.2193.peg.668 [g69].
- Glycyl-L-glutamine + Water ⇌ L-glutamine + Glycine in the cytosol. Hydrolysis of Glycyl-L-glutamine (EC 3.4.11.23), encoded by g.2193.peg.1742 [g67] or g.2193.peg.457 [g68] or g.2193.peg.668 [g69].
- Glycyl-L-glutamate + Water ⇌ L-glutamate(1-) + Glycine in the cytosol. Hydrolysis of Glycyl-L-glutamate (EC 3.4.11.23), encoded by g.2193.peg.1742 [g67] or g.2193.peg.457 [g68] or g.2193.peg.668 [g69].
- Glycyl-L-tyrosine + Water ⇌ Glycine + L-tyrosine in the cytosol. Hydrolysis of Glycyl-L-tyrosine (EC 3.4.11.23), encoded by g.2193.peg.1742 [g67] or g.2193.peg.457 [g68] or g.2193.peg.668 [g69].
- Gly-Cys + Water → L-cysteine + Glycine in the cytosol. Gly-Cys aminopeptidase, encoded by g.2193.peg.1742 [g67] or g.2193.peg.457 [g68] or g.2193.peg.668 [g69].

Genes: g.2193.peg.1742, g.2193.peg.457, g.2193.peg.668